KBase model GCF_001705565.1: D-Glutamine and D-glutamate metabolism
Organism: Xanthomonas fragariae
3 reactions and 2 genes.
The model file names no subsystems; reactions are grouped by the subsystem or pathway that their identifiers have in BiGG, VMH, KEGG or MetaCyc, so a group may be only a fragment of its pathway.

1. UDP-N-acetylmuramate:L-alanine ligase (ADP-forming) (rxn02286_c0), EC 6.3.2.8
   ATP + L-Alanine + UDP-MurNAc => ADP + Phosphate + H+ + UDP-N-acetylmuramoyl-L-alanine  (cytosol)
   Genes: BER92_RS03780

2. UDP-N-acetylmuramoyl-L-alanine:D-glutamate ligase(ADP-forming) (rxn02008_c0), EC 6.3.2.9
   ATP + D-Glutamate + UDP-N-acetylmuramoyl-L-alanine => ADP + Phosphate + H+ + UDP-N-acetylmuramoyl-L-alanyl-D-glutamate  (cytosol)
   Genes: BER92_RS13375

3. glutamate racemase (rxn00193_c0), EC 5.1.1.3
   L-Glutamate => D-Glutamate  (cytosol)

Genes: BER92_RS03780, BER92_RS13375